Reactions with no subsystem in Gluconobacter oxydans 621H (part 1 of 2)
Subsystem of KBase model GCF_000011685.1, a genome-scale metabolic model of Gluconobacter oxydans 621H. It holds 194 reactions and 153 genes.

- 24 UDP-N-acetylglucosamine + Anteisoheptadecanoyllipoteichoic acid (n=24), linked, unsubstituted ⇌ 24 UDP + Anteisoheptadecanoyllipoteichoic acid (n=24), linked, N-acetyl-D-glucosamine in the cytosol. anteisoheptadecanoyl-lipoteichoic acid synthesis (n=24), linked, N-acetylglucosamine substituted (EC 2.7.8.-), encoded by GOX_RS10870.
- Citrate ⇌ Isocitrate in the cytosol. citrate hydroxymutase (EC 4.2.1.3), encoded by GOX_RS07865.
- NAD + (S,S)-2,3-Butanediol ⇌ NADH + H+ + (S)-Acetoin in the cytosol. (S,S)-Butane-2,3-diol:NAD+ oxidoreductase, encoded by GOX_RS11460.
- CoA + Myristoyl-ACP ⇌ Myristoyl-CoA + ACP in the cytosol. [Acyl-carrier-protein] acetyltransferase, encoded by GOX_RS11475.
- Glycerol-3-phosphate + Myristoyl-CoA → CoA + 1-tetradecanoyl-sn-glycerol 3-phosphate in the cytosol. myristoyl-glycerol-3-phosphate O-acyltransferase (EC 2.3.1.15), encoded by GOX_RS07505 and GOX_RS01725.
- H+ + Myristoyl-CoA + 1-tetradecanoyl-sn-glycerol 3-phosphate → CoA + 1,2-ditetradecanoyl-sn-glycerol 3-phosphate in the cytosol. myristoyl-1-acylglycerol-3-phosphate O-acyltransferase (EC 2.3.1.51), encoded by GOX_RS02530 and GOX_RS11325.
- CoA + H+ + Octodecanoyl-ACP ⇌ strcoa + ACP in the cytosol. stearyl-ACP:[acyl-carrier-protein] transferase (EC 2.3.1.3), encoded by GOX_RS11475.
- H+ + strcoa + 1-octadecanoyl-sn-glycerol 3-phosphate → CoA + 1,2-dioctadecanoyl-sn-glycerol 3-phosphate in the cytosol. stearoyl-1-acylglycerol-3-phosphate O-acyltransferase (EC 2.3.1.51), encoded by GOX_RS02530 and GOX_RS11325.
- CoA + 2 H+ + 13-methyl-tetra-decanoyl-ACP ⇌ fa3coa + ACP in the cytosol. 13-methyl-tetra-decanoyl-ACP:[acyl-carrier-protein] transferase (EC 2.3.1.0), encoded by GOX_RS11475.
- Glycerol-3-phosphate + fa3coa → CoA + 1-isopentadecanoyl-sn-glycerol 3-phosphate in the cytosol. isopentadecanoyl-glycerol-3-phosphate O-acyltransferase (EC 2.3.1.15), encoded by GOX_RS07505 and GOX_RS01725.
- fa3coa + 1-isopentadecanoyl-sn-glycerol 3-phosphate → CoA + H+ + 1,2-diisopentadecanoyl-sn-glycerol 3-phosphate in the cytosol. isopentadecanoyl-1-acylglycerol-3-phosphate O-acyltransferase (EC 2.3.1.51), encoded by GOX_RS02530 and GOX_RS11325.
- CTP + 1,2-diisopentadecanoyl-sn-glycerol 3-phosphate ⇌ PPi + H+ + CDP-1,2-diisopentadecanoylglycerol in the cytosol. isopentadecanoyl-phosphatidate cytidylyltransferase (EC 2.7.7.41), encoded by GOX_RS10325.
- Glycerol-3-phosphate + CDP-1,2-diisopentadecanoylglycerol ⇌ CMP + Diisopentadecanoylphosphatidylglycerophosphate in the cytosol. isopentadecanoyl-CDPdiacylglycerol:sn-glycerol-3-phosphate 3-phosphatidyltransferase (EC 2.7.8.5), encoded by GOX_RS12670.
- L-Serine + CDP-1,2-diisopentadecanoylglycerol → CMP + 2 H+ + Diisopentadecanoylphosphatidylserine in the cytosol. isopentadecanoyl-CDPdiacylglycerol-serine O-phosphatidyltransferase (EC 2.7.8.8), encoded by GOX_RS02565.
- 2 H+ + Diisopentadecanoylphosphatidylserine ⇌ CO2 + Diisopentadecanoylphosphatidylethanolamine in the cytosol. isopentadecanoyl-phosphatidylserine decarboxylase (EC 4.1.1.65), encoded by GOX_RS02560.
- 2-Methylbutyryl-CoA + ACP ⇌ CoA + H+ + 2-methylbutyryl-ACP in the cytosol. 2-methylbutanoyl-CoA:[acyl-carrier-protein] transferase (EC 2.3.1.0), encoded by GOX_RS11475.
- Malonyl-acyl-carrierprotein- + 2-methylbutyryl-ACP → CO2 + ACP + 4-methyl-3-oxo-hexanoyl-ACP in the cytosol. 4-methyl-3-oxo-hexanoyl-ACP:malonyl-[acyl-carrier-protein] C-acyltransferase (decarboxylating) (EC 2.3.1.0), encoded by GOX_RS01720 and GOX_RS11490.
- Isobutyryl-CoA + ACP ⇌ CoA + H+ + isobutyryl-ACP in the cytosol. 2-methylpropionyl-CoA:[acyl-carrier-protein] transferase (EC 2.3.1.0), encoded by GOX_RS11475.
- Malonyl-acyl-carrierprotein- + isobutyryl-ACP → CO2 + ACP + 4-methyl-3-oxo-pentanoyl-ACP in the cytosol. 2-methylpropionyl-ACP:malonyl-[acyl-carrier-protein] C-acyltransferase (decarboxylating) (EC 2.3.1.0), encoded by GOX_RS11490 and GOX_RS01720.
- CoA + 2 H+ + 14-methyl-hexa-decanoyl-ACP ⇌ fa12coa + ACP in the cytosol. 14-methyl-hexa-decanoyl-ACP:[acyl-carrier-protein] transferase (EC 2.3.1.0), encoded by GOX_RS11475.
- fa12coa + 1-anteisoheptadecanoyl-sn-glycerol 3-phosphate → CoA + H+ + 1,2-dianteisoheptadecanoyl-sn-glycerol 3-phosphate in the cytosol. anteisoheptadecanoyl-1-acylglycerol-3-phosphate O-acyltransferase (EC 2.3.1.51), encoded by GOX_RS02530 and GOX_RS11325.
- CTP + 1,2-dianteisoheptadecanoyl-sn-glycerol 3-phosphate ⇌ PPi + H+ + CDP-1,2-dianteisoheptadecanoylglycerol in the cytosol. anteisoheptadecanoyl-phosphatidate cytidylyltransferase (EC 2.7.7.41), encoded by GOX_RS10325.
- L-Serine + CDP-1,2-dianteisoheptadecanoylglycerol → CMP + 2 H+ + Dianteisoheptadecanoylphosphatidylserine in the cytosol. anteisoheptadecanoyl-CDPdiacylglycerol-serine O-phosphatidyltransferase (EC 2.7.8.8), encoded by GOX_RS02565.
- 2 H+ + Dianteisoheptadecanoylphosphatidylserine ⇌ CO2 + Dianteisoheptadecanoylphosphatidylethanolamine in the cytosol. anteisoheptadecanoyl-phosphatidylserine decarboxylase (EC 4.1.1.65), encoded by GOX_RS02560.
- 35.5403 H2O + 40.1102 ATP + 0.00309647 NAD + 0.00309647 NADP + 0.00309647 CoA + 0.00309647 FAD + 0.00309647 Pyridoxal phosphate + 0.00309647 S-Adenosyl-L-methionine + 0.219088 L-Glutamate + 0.00309647 Heme + 0.00309647 Mn2+ + 0.50987 Glycine + 0.00309647 Zn2+ + 0.427934 L-Alanine + 0.135407 GTP + 0.285438 L-Lysine + 0.200831 L-Aspartate + 0.00309647 GSH + 0.00309647 Sulfate + 0.246697 L-Arginine + 0.0841036 CTP + 0.219088 L-Glutamine + 0.179456 L-Serine + 0.00309647 TPP + 0.00309647 Cu2+ + 0.127801 L-Methionine + 0.0908319 UTP + 0.00309647 Ca2+ + 0.0472019 L-Tryptophan + 0.154519 L-Phenylalanine + 0.120677 L-Tyrosine + 0.0761465 L-Cysteine + 0.00309647 Tetrahydrofolate + 0.00309647 Cl- + 0.375389 L-Leucine + 0.0125588 dATP + 0.00309647 Putrescine + 0.0792636 L-Histidine + 0.184355 L-Proline + 0.200831 L-Asparagine + 0.00309647 Co2+ + 0.352233 L-Valine + 0.211073 L-Threonine + 0.00309647 Calomide + 0.00309647 10-Formyltetrahydrofolate + 0.00309647 K+ + 0.00309647 Riboflavin + 0.019479 dGTP + 0.00309647 Mg + 0.00309647 Spermidine + 0.241799 L-Isoleucine + 0.00309647 5-Methyltetrahydrofolate + 0.019479 dCTP + 0.0125588 TTP + 0.00309647 Siroheme + 0.0250106 Bactoprenyl diphosphate + 0.00309647 Fe2+ + 0.00309647 fe3 + 0.00309647 ACP + 0.00309647 2-Demethylmenaquinone 8 + 0.0250106 core oligosaccharide lipid A + 0.00309647 Menaquinone 8 + 0.010648 phosphatidylethanolamine dioctadecanoyl + 0.010648 Phosphatidylglycerol dioctadecanoyl + 0.00309647 Ubiquinone-8 + 0.0250106 Peptidoglycan polymer (n subunits) + 0.010648 Diisoheptadecanoylphosphatidylethanolamine + 0.010648 Dianteisoheptadecanoylphosphatidylethanolamine + 0.010648 Diisoheptadecanoylphosphatidylglycerol + 0.010648 Dianteisoheptadecanoylphosphatidylglycerol + 0.010648 Stearoylcardiolipin (B. subtilis) + 0.010648 Isoheptadecanoylcardiolipin (B. subtilis) + 0.010648 Anteisoheptadecanoylcardiolipin (B. subtilis) + Protein biosynthesis + DNA replication + RNA transcription → 40 ADP + 39.9969 Phosphate + 0.484594 PPi + 40 H+ + 0.00309647 Dimethylbenzimidazole + 0.00309647 Cobinamide + Biomass + 0.00309647 apo-ACP + 0.0250106 Peptidoglycan polymer (n-1 subunits) in the cytosol. GramNegativeBiomass auto biomass, no gene assigned.
- Undecaprenyl-diphospho-N-acetylmuramoyl--N-acetylglucosamine-L-ala-D-glu-meso-2-6-diaminopimeloyl-D-ala-D-ala + Peptidoglycan polymer (n-1 subunits) ⇌ Bactoprenyl diphosphate + Peptidoglycan polymer (n subunits) in the cytosol. Peptidoglycan subunit synthesis, encoded by GOX_RS07605.
- Glycerol-3-phosphate + CDP-1,2-dianteisoheptadecanoylglycerol ⇌ CMP + Dianteisoheptadecanoylphosphatidylglycerophosphate in the cytosol. anteisoheptadecanoyl-CDPdiacylglycerol:sn-glycerol-3-phosphate 3-phosphatidyltransferase (EC 2.7.8.5), encoded by GOX_RS12670.
- H2O + Dianteisoheptadecanoylphosphatidylglycerophosphate → Phosphate + H+ + Dianteisoheptadecanoylphosphatidylglycerol in the cytosol. anteisoheptadecanoyl-Phosphatidylglycerophosphate phosphohydrolase (EC 3.1.3.27), no gene assigned.
- 2 Dianteisoheptadecanoylphosphatidylglycerol ⇌ Glycerol + Anteisoheptadecanoylcardiolipin (B. subtilis) in the cytosol. anteisoheptadecanoyl-cardiolipin synthase, encoded by GOX_RS01495.
- 2 Phosphatidylglycerol dioctadecanoyl ⇌ Glycerol + Stearoylcardiolipin (B. subtilis) in the cytosol. stearoyl-cardiolipin synthase, encoded by GOX_RS01495.
- 2 Diisoheptadecanoylphosphatidylglycerol ⇌ Glycerol + Isoheptadecanoylcardiolipin (B. subtilis) in the cytosol. isoheptadecanoyl-cardiolipin synthase, encoded by GOX_RS01495.
- 2 Phosphatidylglycerol ditetradecanoyl ⇌ Glycerol + Myristoylcardiolipin (B. subtilis) in the cytosol. myristoyl-cardiolipin synthase, encoded by GOX_RS01495.
- 2 Diisohexadecanoylphosphatidylglycerol ⇌ Glycerol + Isohexadecanoylcardiolipin (B. subtilis) in the cytosol. isohexadecanoyl-cardiolipin synthase, encoded by GOX_RS01495.
- 2 Diisopentadecanoylphosphatidylglycerol ⇌ Glycerol + Isopentadecanoylcardiolipin (B. subtilis) in the cytosol. isopentadecanoyl-cardiolipin synthase, encoded by GOX_RS01495.
- 2 Phosphatidylglycerol dihexadecanoyl ⇌ Glycerol + Palmitoylcardiolipin (B. subtilis) in the cytosol. palmitoyl-cardiolipin synthase, encoded by GOX_RS01495.
- 2 Diisotetradecanoylphosphatidylglycerol ⇌ Glycerol + Isotetradecanoylcardiolipin (B. subtilis) in the cytosol. isotetradecanoyl-cardiolipin synthase, encoded by GOX_RS01495.
- 2 Dianteisopentadecanoylphosphatidylglycerol ⇌ Glycerol + Anteisopentadecanoylcardiolipin (B. subtilis) in the cytosol. anteisopentadecanoyl-cardiolipin synthase, encoded by GOX_RS01495.
- Glycerol-3-phosphate + fa12coa → CoA + 1-anteisoheptadecanoyl-sn-glycerol 3-phosphate in the cytosol. anteisoheptadecanoyl-glycerol-3-phosphate O-acyltransferase (EC 2.3.1.15), encoded by GOX_RS07505 and GOX_RS01725.
- CoA + 2 H+ + 12-methyl-tetra-decanoyl-ACP ⇌ fa4coa + ACP in the cytosol. 12-methyl-tetra-decanoyl-ACP:[acyl-carrier-protein] transferase (EC 2.3.1.0), encoded by GOX_RS11475.
- Glycerol-3-phosphate + fa4coa → CoA + 1-anteisopentadecanoyl-sn-glycerol 3-phosphate in the cytosol. anteisopentadecanoyl-glycerol-3-phosphate O-acyltransferase (EC 2.3.1.15), encoded by GOX_RS07505 and GOX_RS01725.
- fa4coa + 1-anteisopentadecanoyl-sn-glycerol 3-phosphate → CoA + H+ + 1,2-dianteisopentadecanoyl-sn-glycerol 3-phosphate in the cytosol. anteisopentadecanoyl-1-acylglycerol-3-phosphate O-acyltransferase (EC 2.3.1.51), encoded by GOX_RS02530 and GOX_RS11325.
- CTP + 1,2-dianteisopentadecanoyl-sn-glycerol 3-phosphate ⇌ PPi + H+ + CDP-1,2-dianteisopentadecanoylglycerol in the cytosol. anteisopentadecanoyl-phosphatidate cytidylyltransferase (EC 2.7.7.41), encoded by GOX_RS10325.
- L-Serine + CDP-1,2-dianteisopentadecanoylglycerol → CMP + 2 H+ + Dianteisopentadecanoylphosphatidylserine in the cytosol. anteisopentadecanoyl-CDPdiacylglycerol-serine O-phosphatidyltransferase (EC 2.7.8.8), encoded by GOX_RS02565.
- 2 H+ + Dianteisopentadecanoylphosphatidylserine ⇌ CO2 + Dianteisopentadecanoylphosphatidylethanolamine in the cytosol. anteisopentadecanoyl-phosphatidylserine decarboxylase (EC 4.1.1.65), encoded by GOX_RS02560.
- Glycerol-3-phosphate + CDP-1,2-dianteisopentadecanoylglycerol ⇌ CMP + Dianteisopentadecanoylphosphatidylglycerophosphate in the cytosol. anteisopentadecanoyl-CDPdiacylglycerol:sn-glycerol-3-phosphate 3-phosphatidyltransferase (EC 2.7.8.5), encoded by GOX_RS12670.
- CoA + 2 H+ + 12-methyl-tridecanoyl-ACP ⇌ fa1coa + ACP in the cytosol. 12-methyl-tridecanoyl-ACP:[acyl-carrier-protein] transferase (EC 2.3.1.0), encoded by GOX_RS11475.
- fa1coa + 1-isotetradecanoyl-sn-glycerol 3-phosphate → CoA + H+ + 1,2-diisotetradecanoyl-sn-glycerol 3-phosphate in the cytosol. isotetradecanoyl-1-acylglycerol-3-phosphate O-acyltransferase (EC 2.3.1.51), encoded by GOX_RS02530 and GOX_RS11325.
- CTP + 1,2-diisotetradecanoyl-sn-glycerol 3-phosphate ⇌ PPi + H+ + CDP-1,2-diisotetradecanoylglycerol in the cytosol. isotetradecanoyl-phosphatidate cytidylyltransferase (EC 2.7.7.41), encoded by GOX_RS10325.
- L-Serine + CDP-1,2-diisotetradecanoylglycerol → CMP + 2 H+ + Diisotetradecanoylphosphatidylserine in the cytosol. isotetradecanoyl-CDPdiacylglycerol-serine O-phosphatidyltransferase (EC 2.7.8.8), encoded by GOX_RS02565.
- 2 H+ + Diisotetradecanoylphosphatidylserine ⇌ CO2 + Diisotetradecanoylphosphatidylethanolamine in the cytosol. isotetradecanoyl-phosphatidylserine decarboxylase (EC 4.1.1.65), encoded by GOX_RS02560.
- Glycerol-3-phosphate + CDP-1,2-diisotetradecanoylglycerol ⇌ CMP + Diisotetradecanoylphosphatidylglycerophosphate in the cytosol. isotetradecanoyl-CDPdiacylglycerol:sn-glycerol-3-phosphate 3-phosphatidyltransferase (EC 2.7.8.5), encoded by GOX_RS12670.
- Glycerol-3-phosphate + fa1coa → CoA + 1-isotetradecanoyl-sn-glycerol 3-phosphate in the cytosol. isotetradecanoyl-glycerol-3-phosphate O-acyltransferase (EC 2.3.1.15), encoded by GOX_RS07505 and GOX_RS01725.
- CoA + 2 H+ + 15-methyl-hexa-decanoyl-ACP ⇌ fa11coa + ACP in the cytosol. 15-methyl-hexa-decanoyl-ACP:[acyl-carrier-protein] transferase (EC 2.3.1.0), encoded by GOX_RS11475.
- Glycerol-3-phosphate + fa11coa → CoA + 1-isoheptadecanoyl-sn-glycerol 3-phosphate in the cytosol. isoheptadecanoyl-glycerol-3-phosphate O-acyltransferase (EC 2.3.1.15), encoded by GOX_RS07505 and GOX_RS01725.
- fa11coa + 1-isoheptadecanoyl-sn-glycerol 3-phosphate → CoA + H+ + 1,2-diisoheptadecanoyl-sn-glycerol 3-phosphate in the cytosol. isoheptadecanoyl-1-acylglycerol-3-phosphate O-acyltransferase (EC 2.3.1.51), encoded by GOX_RS02530 and GOX_RS11325.
- CTP + 1,2-diisoheptadecanoyl-sn-glycerol 3-phosphate ⇌ PPi + H+ + CDP-1,2-diisoheptadecanoylglycerol in the cytosol. isoheptadecanoyl-phosphatidate cytidylyltransferase (EC 2.7.7.41), encoded by GOX_RS10325.
- L-Serine + CDP-1,2-diisoheptadecanoylglycerol → CMP + 2 H+ + Diisoheptadecanoylphosphatidylserine in the cytosol. isoheptadecanoyl-CDPdiacylglycerol-serine O-phosphatidyltransferase (EC 2.7.8.8), encoded by GOX_RS02565.
- 2 H+ + Diisoheptadecanoylphosphatidylserine ⇌ CO2 + Diisoheptadecanoylphosphatidylethanolamine in the cytosol. isoheptadecanoyl-phosphatidylserine decarboxylase (EC 4.1.1.65), encoded by GOX_RS02560.
- Glycerol-3-phosphate + CDP-1,2-diisoheptadecanoylglycerol ⇌ CMP + Diisoheptadecanoylphosphatidylglycerophosphate in the cytosol. isoheptadecanoyl-CDPdiacylglycerol:sn-glycerol-3-phosphate 3-phosphatidyltransferase (EC 2.7.8.5), encoded by GOX_RS12670.
- H2O + Diisoheptadecanoylphosphatidylglycerophosphate → Phosphate + H+ + Diisoheptadecanoylphosphatidylglycerol in the cytosol. isoheptadecanoyl-Phosphatidylglycerophosphate phosphohydrolase (EC 3.1.3.27), no gene assigned.
- CoA + 2 H+ + 14-methyl-pentadecanoyl-ACP ⇌ fa6coa + ACP in the cytosol. 14-methyl-pentadecanoyl-ACP:[acyl-carrier-protein] transferase (EC 2.3.1.0), encoded by GOX_RS11475.
- fa6coa + 1-isohexadecanoyl-sn-glycerol 3-phosphate → CoA + H+ + 1,2-diisohexadecanoyl-sn-glycerol 3-phosphate in the cytosol. isohexadecanoyl-1-acylglycerol-3-phosphate O-acyltransferase (EC 2.3.1.51), encoded by GOX_RS02530 and GOX_RS11325.
- CTP + 1,2-diisohexadecanoyl-sn-glycerol 3-phosphate ⇌ PPi + H+ + CDP-1,2-diisohexadecanoylglycerol in the cytosol. isohexadecanoyl-phosphatidate cytidylyltransferase (EC 2.7.7.41), encoded by GOX_RS10325.
- L-Serine + CDP-1,2-diisohexadecanoylglycerol → CMP + 2 H+ + Diisohexadecanoylphosphatidylserine in the cytosol. isohexadecanoyl-CDPdiacylglycerol-serine O-phosphatidyltransferase (EC 2.7.8.8), encoded by GOX_RS02565.
- 2 H+ + Diisohexadecanoylphosphatidylserine ⇌ CO2 + Diisohexadecanoylphosphatidylethanolamine in the cytosol. isohexadecanoyl-phosphatidylserine decarboxylase (EC 4.1.1.65), encoded by GOX_RS02560.
- Glycerol-3-phosphate + CDP-1,2-diisohexadecanoylglycerol ⇌ CMP + Diisohexadecanoylphosphatidylglycerophosphate in the cytosol. isohexadecanoyl-CDPdiacylglycerol:sn-glycerol-3-phosphate 3-phosphatidyltransferase (EC 2.7.8.5), encoded by GOX_RS12670.
- Glycerol-3-phosphate + fa6coa → CoA + 1-isohexadecanoyl-sn-glycerol 3-phosphate in the cytosol. isohexadecanoyl-glycerol-3-phosphate O-acyltransferase (EC 2.3.1.15), encoded by GOX_RS07505 and GOX_RS01725.
- Isovaleryl-CoA + ACP ⇌ CoA + H+ + isovaleryl-ACP in the cytosol. 3-methylbutanoyl-CoA:[acyl-carrier-protein] transferase (EC 2.3.1.0), encoded by GOX_RS11475.
- Malonyl-acyl-carrierprotein- + isovaleryl-ACP → CO2 + ACP + 5-methyl-3-oxo-hexanoyl-ACP in the cytosol. 3-methylbutanoyl-ACP:malonyl-[acyl-carrier-protein] C-acyltransferase (decarboxylating) (EC 2.3.1.0), encoded by GOX_RS01720 and GOX_RS11490.
- NADPH + H+ + 5-methyl-3-oxo-hexanoyl-ACP ⇌ NADP + 5-methyl-3-hydroxy-hexanoyl-ACP in the cytosol. 5-methyl-3-oxo-hexanoyl-ACP:NADP+ oxidoreductase (EC 1.1.1.0), encoded by GOX_RS11480.
- 5-methyl-3-hydroxy-hexanoyl-ACP → H2O + 5-methyl-trans-hex-2-enoyl-ACP in the cytosol. 5-methyl-3-hydroxy-hexanoyl-ACP hydro-lyase (EC 4.2.1.0), no gene assigned.
- NADH + H+ + 5-methyl-trans-hex-2-enoyl-ACP → NAD + 5-methyl-hexanoyl-ACP in the cytosol. 5-methyl-trans-hex-2-enoyl-ACP:NAD+ oxidoreductase (A-specific) (EC 1.3.1.0), encoded by GOX_RS05455 and GOX_RS11220.
- Malonyl-acyl-carrierprotein- + 5-methyl-hexanoyl-ACP → CO2 + ACP + 7-methyl-3-oxo-octanoyl-ACP in the cytosol. 5-methyl-hexanoyl-ACP:malonyl-[acyl-carrier-protein] C-acyltransferase (decarboxylating) (EC 2.3.1.0), encoded by GOX_RS11490 and GOX_RS01720.
- NADPH + H+ + 7-methyl-3-oxo-octanoyl-ACP ⇌ NADP + 7-methyl-3-hydroxy-octanoyl-ACP in the cytosol. 7-methyl-3-oxo-octanoyl-ACP:NADP+ oxidoreductase (EC 1.1.1.0), encoded by GOX_RS11480.
- 7-methyl-3-hydroxy-octanoyl-ACP → H2O + 7-methyl-trans-oct-2-enoyl-ACP in the cytosol. 7-methyl-3-hydroxy-octanoyl-ACP hydro-lyase (EC 4.2.1.0), no gene assigned.
- NADH + H+ + 7-methyl-trans-oct-2-enoyl-ACP → NAD + 7-methyl-octanoyl-ACP in the cytosol. 7-methyl-trans-oct-2-enoyl-ACP:NAD+ oxidoreductase (A-specific) (EC 1.3.1.0), encoded by GOX_RS05455 and GOX_RS11220.
- Malonyl-acyl-carrierprotein- + 7-methyl-octanoyl-ACP → CO2 + ACP + 9-methyl-3-oxo-decanoyl-ACP in the cytosol. 7-methyl-octanoyl-ACP:malonyl-[acyl-carrier-protein] C-acyltransferase (decarboxylating) (EC 2.3.1.0), encoded by GOX_RS01720 and GOX_RS11490.
- NADPH + H+ + 9-methyl-3-oxo-decanoyl-ACP ⇌ NADP + 9-methyl-3-hydroxy-decanoyl-ACP in the cytosol. 9-methyl-3-oxo-decanoyl-ACP:NADP+ oxidoreductase (EC 1.1.1.0), encoded by GOX_RS11480.
- 9-methyl-3-hydroxy-decanoyl-ACP → H2O + 9-methyl-trans-dec-2-enoyl-ACP in the cytosol. 9-methyl-3-hydroxy-decanoyl-ACP hydro-lyase (EC 4.2.1.0), no gene assigned.
- NADH + H+ + 9-methyl-trans-dec-2-enoyl-ACP → NAD + 9-methyl-decanoyl-ACP in the cytosol. 9-methyl-trans-dec-2-enoyl-ACP:NAD+ oxidoreductase (A-specific) (EC 1.3.1.0), encoded by GOX_RS05455 and GOX_RS11220.
- Malonyl-acyl-carrierprotein- + 9-methyl-decanoyl-ACP → CO2 + ACP + 11-methyl-3-oxo-dodecanoyl-ACP in the cytosol. 9-methyl-decanoyl-ACP:malonyl-[acyl-carrier-protein] C-acyltransferase (decarboxylating) (EC 2.3.1.0), encoded by GOX_RS01720 and GOX_RS11490.
- NADPH + H+ + 11-methyl-3-oxo-dodecanoyl-ACP ⇌ NADP + 11-methyl-3-hydroxy-dodecanoyl-ACP in the cytosol. 11-methyl-3-oxo-dodecanoyl-ACP:NADP+ oxidoreductase (EC 1.1.1.0), encoded by GOX_RS11480.
- 11-methyl-3-hydroxy-dodecanoyl-ACP → H2O + 11-methyl-trans-dodec-2-enoyl-ACP in the cytosol. 11-methyl-3-hydroxy-dodecanoyl-ACP hydro-lyase (EC 4.2.1.0), no gene assigned.
- NADH + H+ + 11-methyl-trans-dodec-2-enoyl-ACP → NAD + 11-methyl-dodecanoyl-ACP in the cytosol. 11-methyl-trans-dodec-2-enoyl-ACP:NAD+ oxidoreductase (A-specific) (EC 1.3.1.0), encoded by GOX_RS05455 and GOX_RS11220.
- Malonyl-acyl-carrierprotein- + 11-methyl-dodecanoyl-ACP → CO2 + ACP + 13-methyl-3-oxo-tetra-decanoyl-ACP in the cytosol. 11-methyl-dodecanoyl-ACP:malonyl-[acyl-carrier-protein] C-acyltransferase (decarboxylating) (EC 2.3.1.0), encoded by GOX_RS01720 and GOX_RS11490.
- NADPH + H+ + 13-methyl-3-oxo-tetra-decanoyl-ACP ⇌ NADP + 13-methyl-3-hydroxy-tetra-decanoyl-ACP in the cytosol. 13-methyl-3-oxo-tetra-decanoyl-ACP:NADP+ oxidoreductase (EC 1.1.1.0), encoded by GOX_RS11480.
- 13-methyl-3-hydroxy-tetra-decanoyl-ACP → H2O + 13-methyl-trans-tetra-dec-2-enoyl-ACP in the cytosol. 13-methyl-3-hydroxy-tetra-decanoyl-ACP hydro-lyase (EC 4.2.1.0), no gene assigned.
- NADH + H+ + 13-methyl-trans-tetra-dec-2-enoyl-ACP → NAD + 13-methyl-tetra-decanoyl-ACP in the cytosol. 13-methyl-trans-tetra-dec-2-enoyl-ACP:NAD+ oxidoreductase (A-specific) (EC 1.3.1.0), encoded by GOX_RS05455 and GOX_RS11220.
- Malonyl-acyl-carrierprotein- + 13-methyl-tetra-decanoyl-ACP → CO2 + ACP + 15-methyl-3-oxo-hexa-decanoyl-ACP in the cytosol. 13-methyl-tetra-decanoyl-ACP:malonyl-[acyl-carrier-protein] C-acyltransferase (decarboxylating) (EC 2.3.1.0), encoded by GOX_RS01720 and GOX_RS11490.
- NADPH + H+ + 15-methyl-3-oxo-hexa-decanoyl-ACP ⇌ NADP + 15-methyl-3-hydroxy-hexa-decanoyl-ACP in the cytosol. 15-methyl-3-oxo-hexa-decanoyl-ACP:NADP+ oxidoreductase (EC 1.1.1.0), encoded by GOX_RS11480.
- 15-methyl-3-hydroxy-hexa-decanoyl-ACP → H2O + 15-methyl-trans-hexa-dec-2-enoyl-ACP in the cytosol. 15-methyl-3-hydroxy-hexa-decanoyl-ACP hydro-lyase (EC 4.2.1.0), no gene assigned.
- NADH + H+ + 15-methyl-trans-hexa-dec-2-enoyl-ACP → NAD + 15-methyl-hexa-decanoyl-ACP in the cytosol. 15-methyl-trans-hexa-dec-2-enoyl-ACP:NAD+ oxidoreductase (A-specific) (EC 1.3.1.0), encoded by GOX_RS05455 and GOX_RS11220.